# Metabolic pathways - Bacillus subtilis subsp. subtilis RO-NN-1 (part 1 of 8)
KEGG pathway bsr01100
Organism: Bacillus subtilis subsp. subtilis RO-NN-1 (Prokaryotes > Bacteria > Bacilli > Bacillus)
Derived from the reference map by orthology, which does not show that the pathway is active here.
Class: Pathway map

Fatty acid biosynthesis, elongation (module M00083, complete in this genome)
Step 1: Acetyl-[acyl-carrier protein] + Malonyl-[acyl-carrier protein] <=> Acetoacetyl-[acp]. Acetyl-[acyl-carrier protein] + Malonyl-[acyl-carrier protein] <=> Acetoacetyl-[acp] + CO2 + Acyl-carrier protein (R04355, EC 2.3.1.179). Catalysed by 3-oxoacyl-[acyl-carrier-protein] synthase II: fabF (I33_1266).
Step 2: Acetoacetyl-[acp] <=> (3R)-3-Hydroxybutanoyl-[acyl-carrier protein]. (3R)-3-Hydroxybutanoyl-[acyl-carrier protein] + NADP+ <=> Acetoacetyl-[acp] + NADPH + H+ (R04533, EC 1.1.1.100). Catalysed by 3-oxoacyl-[acyl-carrier protein] reductase: fabG (I33_1777), I33_1874, I33_2991, I33_3399, I33_3479.
Step 3: (3R)-3-Hydroxybutanoyl-[acyl-carrier protein] <=> But-2-enoyl-[acyl-carrier protein]. (3R)-3-Hydroxybutanoyl-[acyl-carrier protein] <=> But-2-enoyl-[acyl-carrier protein] + H2O (R04428, EC 4.2.1.59). Catalysed by 3-hydroxyacyl-[acyl-carrier-protein] dehydratase: I33_0464, fabZ (I33_3772).
Step 4: But-2-enoyl-[acyl-carrier protein] <=> Butyryl-[acp]. Butyryl-[acp] + NAD+ <=> But-2-enoyl-[acyl-carrier protein] + NADH + H+ (R04429, EC 1.3.1.9). Catalysed by enoyl-[acyl-carrier protein] reductase I: I33_1306. Alternatively: Butyryl-[acp] + NADP+ <=> But-2-enoyl-[acyl-carrier protein] + NADPH + H+ (R04430, EC 1.3.1.10, 1.3.1.104). Catalysed by enoyl-[acyl-carrier protein] reductase I: I33_1306; enoyl-[acyl-carrier protein] reductase III: I33_0968.
Step 5: Butyryl-[acp] + Malonyl-[acyl-carrier protein] <=> 3-Oxohexanoyl-[acp]. Butyryl-[acp] + Malonyl-[acyl-carrier protein] <=> 3-Oxohexanoyl-[acp] + CO2 + Acyl-carrier protein (R04952, EC 2.3.1.179). Catalysed by 3-oxoacyl-[acyl-carrier-protein] synthase II: fabF.
Step 6: 3-Oxohexanoyl-[acp] <=> (3R)-3-Hydroxyhexanoyl-[acyl-carrier protein]. (3R)-3-Hydroxyhexanoyl-[acyl-carrier protein] + NADP+ <=> 3-Oxohexanoyl-[acp] + NADPH + H+ (R04953, EC 1.1.1.100). Catalysed by 3-oxoacyl-[acyl-carrier protein] reductase: fabG, I33_1874, I33_2991, I33_3399, I33_3479.
Step 7: (3R)-3-Hydroxyhexanoyl-[acyl-carrier protein] <=> trans-Hex-2-enoyl-[acp]. (3R)-3-Hydroxyhexanoyl-[acyl-carrier protein] <=> trans-Hex-2-enoyl-[acp] + H2O (R04954, EC 4.2.1.59). Catalysed by 3-hydroxyacyl-[acyl-carrier-protein] dehydratase: I33_0464, fabZ.
Step 8: trans-Hex-2-enoyl-[acp] <=> Hexanoyl-[acp]. Hexanoyl-[acp] + NAD+ <=> trans-Hex-2-enoyl-[acp] + NADH + H+ (R04955, EC 1.3.1.9). Catalysed by enoyl-[acyl-carrier protein] reductase I: I33_1306. Alternatively: Hexanoyl-[acp] + NADP+ <=> trans-Hex-2-enoyl-[acp] + NADPH + H+ (R04956, EC 1.3.1.10, 1.3.1.104). Catalysed by enoyl-[acyl-carrier protein] reductase I: I33_1306; enoyl-[acyl-carrier protein] reductase III: I33_0968.
Step 9: Hexanoyl-[acp] + Malonyl-[acyl-carrier protein] <=> 3-Oxooctanoyl-[acp]. Hexanoyl-[acp] + Malonyl-[acyl-carrier protein] <=> 3-Oxooctanoyl-[acp] + CO2 + Acyl-carrier protein (R04957, EC 2.3.1.179). Catalysed by 3-oxoacyl-[acyl-carrier-protein] synthase II: fabF.
Step 10: 3-Oxooctanoyl-[acp] <=> (3R)-3-Hydroxyoctanoyl-[acyl-carrier protein]. (3R)-3-Hydroxyoctanoyl-[acyl-carrier protein] + NADP+ <=> 3-Oxooctanoyl-[acp] + NADPH + H+ (R04536, EC 1.1.1.100). Catalysed by 3-oxoacyl-[acyl-carrier protein] reductase: fabG, I33_1874, I33_2991, I33_3399, I33_3479.
Step 11: (3R)-3-Hydroxyoctanoyl-[acyl-carrier protein] <=> trans-Oct-2-enoyl-[acp]. (3R)-3-Hydroxyoctanoyl-[acyl-carrier protein] <=> trans-Oct-2-enoyl-[acp] + H2O (R04537, EC 4.2.1.59). Catalysed by 3-hydroxyacyl-[acyl-carrier-protein] dehydratase: I33_0464, fabZ.
Step 12: trans-Oct-2-enoyl-[acp] <=> Octanoyl-[acp]. Octanoyl-[acp] + NAD+ <=> trans-Oct-2-enoyl-[acp] + NADH + H+ (R04958, EC 1.3.1.9). Catalysed by enoyl-[acyl-carrier protein] reductase I: I33_1306. Alternatively: Octanoyl-[acp] + NADP+ <=> trans-Oct-2-enoyl-[acp] + NADPH + H+ (R04959, EC 1.3.1.10, 1.3.1.104). Catalysed by enoyl-[acyl-carrier protein] reductase I: I33_1306; enoyl-[acyl-carrier protein] reductase III: I33_0968.
Step 13: Octanoyl-[acp] + Malonyl-[acyl-carrier protein] <=> 3-Oxodecanoyl-[acp]. Octanoyl-[acp] + Malonyl-[acyl-carrier protein] <=> 3-Oxodecanoyl-[acp] + CO2 + Acyl-carrier protein (R04960, EC 2.3.1.179). Catalysed by 3-oxoacyl-[acyl-carrier-protein] synthase II: fabF.
Step 14: 3-Oxodecanoyl-[acp] <=> (3R)-3-Hydroxydecanoyl-[acyl-carrier protein]. (3R)-3-Hydroxydecanoyl-[acyl-carrier protein] + NADP+ <=> 3-Oxodecanoyl-[acp] + NADPH (R04534, EC 1.1.1.100). Catalysed by 3-oxoacyl-[acyl-carrier protein] reductase: fabG, I33_1874, I33_2991, I33_3399, I33_3479.
Step 15: (3R)-3-Hydroxydecanoyl-[acyl-carrier protein] <=> trans-Dec-2-enoyl-[acp]. (3R)-3-Hydroxydecanoyl-[acyl-carrier protein] <=> trans-Dec-2-enoyl-[acp] + H2O (R04535, EC 4.2.1.59). Catalysed by 3-hydroxyacyl-[acyl-carrier-protein] dehydratase: I33_0464, fabZ.
Step 16: trans-Dec-2-enoyl-[acp] <=> Decanoyl-[acp]. Decanoyl-[acp] + NAD+ <=> trans-Dec-2-enoyl-[acp] + NADH + H+ (R04961, EC 1.3.1.9). Catalysed by enoyl-[acyl-carrier protein] reductase I: I33_1306. Alternatively: Decanoyl-[acp] + NADP+ <=> trans-Dec-2-enoyl-[acp] + NADPH + H+ (R04962, EC 1.3.1.10, 1.3.1.104). Catalysed by enoyl-[acyl-carrier protein] reductase I: I33_1306; enoyl-[acyl-carrier protein] reductase III: I33_0968.
Step 17: Decanoyl-[acp] + Malonyl-[acyl-carrier protein] <=> 3-Oxododecanoyl-[acp]. Decanoyl-[acp] + Malonyl-[acyl-carrier protein] <=> 3-Oxododecanoyl-[acp] + CO2 + Acyl-carrier protein (R04963, EC 2.3.1.179). Catalysed by 3-oxoacyl-[acyl-carrier-protein] synthase II: fabF.
Step 18: 3-Oxododecanoyl-[acp] <=> (3R)-3-Hydroxydodecanoyl-[acyl-carrier protein]. (3R)-3-Hydroxydodecanoyl-[acyl-carrier protein] + NADP+ <=> 3-Oxododecanoyl-[acp] + NADPH + H+ (R04964, EC 1.1.1.100). Catalysed by 3-oxoacyl-[acyl-carrier protein] reductase: fabG, I33_1874, I33_2991, I33_3399, I33_3479.
Step 19: (3R)-3-Hydroxydodecanoyl-[acyl-carrier protein] <=> trans-Dodec-2-enoyl-[acp]. (3R)-3-Hydroxydodecanoyl-[acyl-carrier protein] <=> trans-Dodec-2-enoyl-[acp] + H2O (R04965, EC 4.2.1.59). Catalysed by 3-hydroxyacyl-[acyl-carrier-protein] dehydratase: I33_0464, fabZ.
Step 20: trans-Dodec-2-enoyl-[acp] <=> Dodecanoyl-[acyl-carrier protein]. Dodecanoyl-[acyl-carrier protein] + NAD+ <=> trans-Dodec-2-enoyl-[acp] + NADH + H+ (R04724, EC 1.3.1.9). Catalysed by enoyl-[acyl-carrier protein] reductase I: I33_1306. Alternatively: Dodecanoyl-[acyl-carrier protein] + NADP+ <=> trans-Dodec-2-enoyl-[acp] + NADPH + H+ (R04725, EC 1.3.1.10, 1.3.1.104). Catalysed by enoyl-[acyl-carrier protein] reductase I: I33_1306; enoyl-[acyl-carrier protein] reductase III: I33_0968.
Step 21: Dodecanoyl-[acyl-carrier protein] + Malonyl-[acyl-carrier protein] <=> 3-Oxotetradecanoyl-[acp]. Dodecanoyl-[acyl-carrier protein] + Malonyl-[acyl-carrier protein] <=> 3-Oxotetradecanoyl-[acp] + CO2 + Acyl-carrier protein (R04726, EC 2.3.1.179). Catalysed by 3-oxoacyl-[acyl-carrier-protein] synthase II: fabF.
Step 22: 3-Oxotetradecanoyl-[acp] <=> (3R)-3-Hydroxytetradecanoyl-[acyl-carrier protein]. (3R)-3-Hydroxytetradecanoyl-[acyl-carrier protein] + NADP+ <=> 3-Oxotetradecanoyl-[acp] + NADPH + H+ (R04566, EC 1.1.1.100). Catalysed by 3-oxoacyl-[acyl-carrier protein] reductase: fabG, I33_1874, I33_2991, I33_3399, I33_3479.
Step 23: (3R)-3-Hydroxytetradecanoyl-[acyl-carrier protein] <=> trans-Tetradec-2-enoyl-[acp]. (3R)-3-Hydroxytetradecanoyl-[acyl-carrier protein] <=> trans-Tetradec-2-enoyl-[acp] + H2O (R04568, EC 4.2.1.59). Catalysed by 3-hydroxyacyl-[acyl-carrier-protein] dehydratase: I33_0464, fabZ.
Step 24: trans-Tetradec-2-enoyl-[acp] <=> Tetradecanoyl-[acp]. Tetradecanoyl-[acp] + NAD+ <=> trans-Tetradec-2-enoyl-[acp] + NADH + H+ (R04966, EC 1.3.1.9). Catalysed by enoyl-[acyl-carrier protein] reductase I: I33_1306. Alternatively: Tetradecanoyl-[acp] + NADP+ <=> trans-Tetradec-2-enoyl-[acp] + NADPH + H+ (R04967, EC 1.3.1.10, 1.3.1.104). Catalysed by enoyl-[acyl-carrier protein] reductase I: I33_1306; enoyl-[acyl-carrier protein] reductase III: I33_0968.
Step 25: Tetradecanoyl-[acp] + Malonyl-[acyl-carrier protein] <=> 3-Oxohexadecanoyl-[acp]. Tetradecanoyl-[acp] + Malonyl-[acyl-carrier protein] <=> 3-Oxohexadecanoyl-[acp] + CO2 + Acyl-carrier protein (R04968, EC 2.3.1.179). Catalysed by 3-oxoacyl-[acyl-carrier-protein] synthase II: fabF.
Step 26: 3-Oxohexadecanoyl-[acp] <=> (3R)-3-Hydroxypalmitoyl-[acyl-carrier protein]. (3R)-3-Hydroxypalmitoyl-[acyl-carrier protein] + NADP+ <=> 3-Oxohexadecanoyl-[acp] + NADPH + H+ (R04543, EC 1.1.1.100). Catalysed by 3-oxoacyl-[acyl-carrier protein] reductase: fabG, I33_1874, I33_2991, I33_3399, I33_3479.
Step 27: (3R)-3-Hydroxypalmitoyl-[acyl-carrier protein] <=> trans-Hexadec-2-enoyl-[acp]. (3R)-3-Hydroxypalmitoyl-[acyl-carrier protein] <=> trans-Hexadec-2-enoyl-[acp] + H2O (R04544, EC 4.2.1.59). Catalysed by 3-hydroxyacyl-[acyl-carrier-protein] dehydratase: I33_0464, fabZ.
Step 28: trans-Hexadec-2-enoyl-[acp] <=> Hexadecanoyl-[acp]. Hexadecanoyl-[acp] + NAD+ <=> trans-Hexadec-2-enoyl-[acp] + NADH + H+ (R04969, EC 1.3.1.9). Catalysed by enoyl-[acyl-carrier protein] reductase I: I33_1306. Alternatively: Hexadecanoyl-[acp] + NADP+ <=> trans-Hexadec-2-enoyl-[acp] + NADPH + H+ (R04970, EC 1.3.1.10, 1.3.1.104). Catalysed by enoyl-[acyl-carrier protein] reductase I: I33_1306; enoyl-[acyl-carrier protein] reductase III: I33_0968.

Tetrahydrofolate biosynthesis, GTP => THF (module M00126, complete in this genome)
Step 1: GTP <=> Formamidopyrimidine nucleoside triphosphate. GTP + H2O <=> Formamidopyrimidine nucleoside triphosphate (R00428, EC 3.5.4.16). Catalysed by GTP cyclohydrolase IA: folE (I33_2338); GTP cyclohydrolase IB: I33_0379.
Step 2: Formamidopyrimidine nucleoside triphosphate <=> 2,5-Diaminopyrimidine nucleoside triphosphate. Formamidopyrimidine nucleoside triphosphate + H2O <=> 2,5-Diaminopyrimidine nucleoside triphosphate + Formate (R05046, EC 3.5.4.16). Catalysed by GTP cyclohydrolase IA: folE; GTP cyclohydrolase IB: I33_0379.
Step 3: 2,5-Diaminopyrimidine nucleoside triphosphate <=> 2,5-Diamino-6-(5'-triphosphoryl-3',4'-trihydroxy-2'-oxopentyl)-amino-4-oxopyrimidine (R05048, EC 3.5.4.16). Catalysed by GTP cyclohydrolase IA: folE; GTP cyclohydrolase IB: I33_0379.
Step 4: 2,5-Diamino-6-(5'-triphosphoryl-3',4'-trihydroxy-2'-oxopentyl)-amino-4-oxopyrimidine <=> 7,8-Dihydroneopterin 3'-triphosphate. 7,8-Dihydroneopterin 3'-triphosphate + H2O <=> 2,5-Diamino-6-(5'-triphosphoryl-3',4'-trihydroxy-2'-oxopentyl)-amino-4-oxopyrimidine (R04639, EC 3.5.4.16). Catalysed by GTP cyclohydrolase IA: folE; GTP cyclohydrolase IB: I33_0379.
Step 5: 7,8-Dihydroneopterin 3'-triphosphate <=> Dihydroneopterin phosphate. Reaction R04638. No gene is listed for this step.
Step 6: Dihydroneopterin phosphate <=> 7,8-Dihydroneopterin. Reaction R04621. No gene is listed for this step.
- Alternative to steps 5-6: 7,8-Dihydroneopterin 3'-triphosphate <=> 7,8-Dihydroneopterin. 7,8-Dihydroneopterin 3'-triphosphate + 3 H2O <=> 7,8-Dihydroneopterin + 3 Orthophosphate (R04620, EC 3.1.3.1). Catalysed by alkaline phosphatase: phoB (I33_0661), I33_1068; alkaline phosphatase D: I33_0303.
Step 7: 7,8-Dihydroneopterin <=> 6-(Hydroxymethyl)-7,8-dihydropterin. 7,8-Dihydroneopterin <=> Glycolaldehyde + 6-(Hydroxymethyl)-7,8-dihydropterin (R03504, EC 4.1.2.25). Catalysed by 7,8-dihydroneopterin aldolase/epimerase/oxygenase: folB (I33_0092).
Step 8: 6-(Hydroxymethyl)-7,8-dihydropterin <=> 6-Hydroxymethyl-7,8-dihydropterin diphosphate. ATP + 6-(Hydroxymethyl)-7,8-dihydropterin <=> AMP + 6-Hydroxymethyl-7,8-dihydropterin diphosphate (R03503, EC 2.7.6.3). Catalysed by 2-amino-4-hydroxy-6-hydroxymethyldihydropteridine diphosphokinase: folK (I33_0093).
Step 9: From the product of step 7: 6-(Hydroxymethyl)-7,8-dihydropterin <=> Dihydropteroate. 6-(Hydroxymethyl)-7,8-dihydropterin + 4-Aminobenzoate <=> Dihydropteroate + H2O (R03066, EC 2.5.1.15). Catalysed by dihydropteroate synthase: folP (I33_0091).
Step 10: From the product of step 8: 6-Hydroxymethyl-7,8-dihydropterin diphosphate <=> Dihydropteroate. 6-Hydroxymethyl-7,8-dihydropterin diphosphate + 4-Aminobenzoate <=> Diphosphate + Dihydropteroate (R03067, EC 2.5.1.15). Catalysed by dihydropteroate synthase: folP.
Step 11: Dihydropteroate <=> Dihydrofolate. ATP + Dihydropteroate + L-Glutamate <=> ADP + Orthophosphate + Dihydrofolate (R02237, EC 6.3.2.12, 6.3.2.17). Catalysed by dihydrofolate synthase / folylpolyglutamate synthase: I33_2857.
Step 12: Dihydrofolate <=> Tetrahydrofolate. Tetrahydrofolate + NAD+ <=> Dihydrofolate + NADH + H+ (R00936, EC 1.5.1.3). Catalysed by dihydrofolate reductase: I33_2239. Alternatively: Tetrahydrofolate + NADP+ <=> Dihydrofolate + NADPH + H+ (R00939, EC 1.5.1.3). Catalysed by dihydrofolate reductase: I33_2239.

De novo purine biosynthesis, PRPP + glutamine => IMP (module M00048, complete in this genome)
Step 1: 5-Phospho-alpha-D-ribose 1-diphosphate + L-Glutamine <=> 5-Phosphoribosylamine. 5-Phosphoribosylamine + Diphosphate + L-Glutamate <=> L-Glutamine + 5-Phospho-alpha-D-ribose 1-diphosphate + H2O (R01072, EC 2.4.2.14). Catalysed by amidophosphoribosyltransferase: purF (I33_0736).
Step 2: 5-Phosphoribosylamine <=> 5'-Phosphoribosylglycinamide. ATP + 5-Phosphoribosylamine + Glycine <=> ADP + Orthophosphate + 5'-Phosphoribosylglycinamide (R04144, EC 6.3.4.13). Catalysed by phosphoribosylamine---glycine ligase: purD (I33_0740).
Step 3: 5'-Phosphoribosylglycinamide <=> 5'-Phosphoribosyl-N-formylglycinamide. 10-Formyltetrahydrofolate + 5'-Phosphoribosylglycinamide <=> Tetrahydrofolate + 5'-Phosphoribosyl-N-formylglycinamide (R04325, EC 2.1.2.2). Catalysed by phosphoribosylglycinamide formyltransferase 1: purN (I33_0738). Alternatively: Formate + ATP + 5'-Phosphoribosylglycinamide <=> ADP + Orthophosphate + 5'-Phosphoribosyl-N-formylglycinamide (R06974, EC 6.3.1.21). Catalysed by phosphoribosylglycinamide formyltransferase 2: purT (I33_0262).
Step 4: 5'-Phosphoribosyl-N-formylglycinamide <=> 2-(Formamido)-N1-(5'-phosphoribosyl)acetamidine. ATP + 5'-Phosphoribosyl-N-formylglycinamide + L-Glutamine + H2O <=> ADP + Orthophosphate + 2-(Formamido)-N1-(5'-phosphoribosyl)acetamidine + L-Glutamate (R04463, EC 6.3.5.3). Catalysed by phosphoribosylformylglycinamidine synthase subunit PurS: purS (I33_0733); phosphoribosylformylglycinamidine synthase subunit PurQ / glutaminase: purQ (I33_0734); phosphoribosylformylglycinamidine synthase subunit PurL: purL (I33_0735).
Step 5: 2-(Formamido)-N1-(5'-phosphoribosyl)acetamidine <=> Aminoimidazole ribotide. ATP + 2-(Formamido)-N1-(5'-phosphoribosyl)acetamidine <=> ADP + Orthophosphate + Aminoimidazole ribotide (R04208, EC 6.3.3.1). Catalysed by phosphoribosylformylglycinamidine cyclo-ligase: purM (I33_0737).
Step 6: Aminoimidazole ribotide <=> 5-Carboxyamino-1-(5-phospho-D-ribosyl)imidazole. ATP + Aminoimidazole ribotide + HCO3- <=> ADP + Orthophosphate + 5-Carboxyamino-1-(5-phospho-D-ribosyl)imidazole (R07404, EC 6.3.4.18). Catalysed by 5-(carboxyamino)imidazole ribonucleotide synthase: purK (I33_0730).
Step 7: 5-Carboxyamino-1-(5-phospho-D-ribosyl)imidazole <=> 1-(5-Phospho-D-ribosyl)-5-amino-4-imidazolecarboxylate (R07405, EC 5.4.99.18). Catalysed by 5-(carboxyamino)imidazole ribonucleotide mutase: purE (I33_0729).
Step 8: 1-(5-Phospho-D-ribosyl)-5-amino-4-imidazolecarboxylate <=> 1-(5'-Phosphoribosyl)-5-amino-4-(N-succinocarboxamide)-imidazole. ATP + 1-(5-Phospho-D-ribosyl)-5-amino-4-imidazolecarboxylate + L-Aspartate <=> ADP + Orthophosphate + 1-(5'-Phosphoribosyl)-5-amino-4-(N-succinocarboxamide)-imidazole (R04591, EC 6.3.2.6). Catalysed by phosphoribosylaminoimidazole-succinocarboxamide synthase: purC (I33_0732).
Step 9: 1-(5'-Phosphoribosyl)-5-amino-4-(N-succinocarboxamide)-imidazole <=> 1-(5'-Phosphoribosyl)-5-amino-4-imidazolecarboxamide. 1-(5'-Phosphoribosyl)-5-amino-4-(N-succinocarboxamide)-imidazole <=> Fumarate + 1-(5'-Phosphoribosyl)-5-amino-4-imidazolecarboxamide (R04559, EC 4.3.2.2). Catalysed by adenylosuccinate lyase: purB (I33_0731).
Step 10: 1-(5'-Phosphoribosyl)-5-amino-4-imidazolecarboxamide <=> 1-(5'-Phosphoribosyl)-5-formamido-4-imidazolecarboxamide. 10-Formyltetrahydrofolate + 1-(5'-Phosphoribosyl)-5-amino-4-imidazolecarboxamide <=> Tetrahydrofolate + 1-(5'-Phosphoribosyl)-5-formamido-4-imidazolecarboxamide (R04560, EC 2.1.2.3). Catalysed by phosphoribosylaminoimidazolecarboxamide formyltransferase / IMP cyclohydrolase: purH (I33_0739).
Step 11: 1-(5'-Phosphoribosyl)-5-formamido-4-imidazolecarboxamide <=> IMP. IMP + H2O <=> 1-(5'-Phosphoribosyl)-5-formamido-4-imidazolecarboxamide (R01127, EC 3.5.4.10). Catalysed by phosphoribosylaminoimidazolecarboxamide formyltransferase / IMP cyclohydrolase: purH.

Pentose phosphate pathway (Pentose phosphate cycle) (module M00004, complete in this genome)
Step 1: beta-D-Glucose 6-phosphate <=> D-Glucono-1,5-lactone 6-phosphate. beta-D-Glucose 6-phosphate + NADP+ <=> D-Glucono-1,5-lactone 6-phosphate + NADPH + H+ (R02736, EC 1.1.1.363, 1.1.1.49). Catalysed by glucose-6-phosphate 1-dehydrogenase: zwf (I33_2461). Alternatively: beta-D-Glucose 6-phosphate + NAD+ <=> D-Glucono-1,5-lactone 6-phosphate + NADH + H+ (R10907, EC 1.1.1.363). Catalysed by glucose-6-phosphate 1-dehydrogenase: zwf.
Step 2: D-Glucono-1,5-lactone 6-phosphate <=> 6-Phospho-D-gluconate. D-Glucono-1,5-lactone 6-phosphate + H2O <=> 6-Phospho-D-gluconate (R02035, EC 3.1.1.31). Catalysed by 6-phosphogluconolactonase: I33_1464.
Step 3: 6-Phospho-D-gluconate <=> D-Ribulose 5-phosphate. 6-Phospho-D-gluconate + NADP+ <=> D-Ribulose 5-phosphate + CO2 + NADPH + H+ (R01528, EC 1.1.1.44). Catalysed by 6-phosphogluconate dehydrogenase: I33_2463, I33_2661, I33_4173. Alternatively: 6-Phospho-D-gluconate + NAD+ <=> D-Ribulose 5-phosphate + CO2 + NADH + H+ (R10221, EC 1.1.1.343). Catalysed by 6-phosphogluconate dehydrogenase: I33_2463, I33_2661, I33_4173.
Step 4: D-Ribulose 5-phosphate <=> D-Xylulose 5-phosphate (R01529, EC 5.1.3.1). Catalysed by ribulose-phosphate 3-epimerase: rpe (I33_1766).
Step 5: From the product of step 3: D-Ribulose 5-phosphate <=> D-Ribose 5-phosphate. D-Ribose 5-phosphate <=> D-Ribulose 5-phosphate (R01056, EC 5.3.1.6). Catalysed by ribose 5-phosphate isomerase B: rpiB (I33_3835).
Step 6: D-Ribose 5-phosphate + D-Xylulose 5-phosphate <=> Sedoheptulose 7-phosphate + D-Glyceraldehyde 3-phosphate. Sedoheptulose 7-phosphate + D-Glyceraldehyde 3-phosphate <=> D-Ribose 5-phosphate + D-Xylulose 5-phosphate (R01641, EC 2.2.1.1). Catalysed by transketolase: tkt (I33_2001).
Step 7: Sedoheptulose 7-phosphate + D-Glyceraldehyde 3-phosphate <=> D-Erythrose 4-phosphate + D-Fructose 6-phosphate (R08575, EC 2.2.1.2). Catalysed by transaldolase: talC (I33_3856).
Step 8: D-Erythrose 4-phosphate + D-Xylulose 5-phosphate <=> D-Fructose 6-phosphate + D-Glyceraldehyde 3-phosphate. D-Fructose 6-phosphate + D-Glyceraldehyde 3-phosphate <=> D-Erythrose 4-phosphate + D-Xylulose 5-phosphate (R01067, EC 2.2.1.1). Catalysed by transketolase: tkt.
Step 9: D-Fructose 6-phosphate <=> alpha-D-Glucose 6-phosphate. alpha-D-Glucose 6-phosphate <=> D-Fructose 6-phosphate (R13199, EC 5.3.1.9). Catalysed by glucose-6-phosphate isomerase: pgi (I33_3226).
Step 10: alpha-D-Glucose 6-phosphate <=> beta-D-Glucose 6-phosphate (R02739, EC 5.3.1.9). Catalysed by glucose-6-phosphate isomerase: pgi.

Citrate cycle (TCA cycle, Krebs cycle) (module M00009, complete in this genome)
Step 1: Acetyl-CoA + Oxaloacetate <=> Citrate. Citrate + CoA <=> Acetyl-CoA + H2O + Oxaloacetate (R00351, EC 2.3.3.1, 2.3.3.5). Catalysed by citrate synthase: I33_1072, mmgD (I33_2492), I33_2972.
Step 2: Citrate <=> Isocitrate. Citrate <=> cis-Aconitate + H2O (R01325, EC 4.2.1.3). Catalysed by aconitate hydratase: acnA (I33_2012). Then: Isocitrate <=> cis-Aconitate + H2O (R01900, EC 4.2.1.3). Catalysed by aconitate hydratase: acnA. Alternatively: Citrate <=> Isocitrate (R01324, EC 4.2.1.3). Catalysed by aconitate hydratase: acnA.
Step 3: Isocitrate <=> 2-Oxoglutarate. Isocitrate + NADP+ <=> Oxalosuccinate + NADPH + H+ (R01899, EC 1.1.1.42). Catalysed by isocitrate dehydrogenase: icd (I33_2971). Then: Oxalosuccinate <=> 2-Oxoglutarate + CO2 (R00268, EC 1.1.1.42). Catalysed by isocitrate dehydrogenase: icd. Alternatively: Isocitrate + NADP+ <=> 2-Oxoglutarate + CO2 + NADPH + H+ (R00267, EC 1.1.1.42). Catalysed by isocitrate dehydrogenase: icd.
Step 4: 2-Oxoglutarate + Enzyme N6-(lipoyl)lysine => [Dihydrolipoyllysine-residue succinyltransferase] S-succinyldihydrolipoyllysine. 2-Oxoglutarate + Thiamin diphosphate <=> 3-Carboxy-1-hydroxypropyl-ThPP + CO2 (R00621, EC 1.2.4.2). Catalysed by 2-oxoglutarate dehydrogenase E1 component: sucA (I33_2175). Then: 3-Carboxy-1-hydroxypropyl-ThPP + Enzyme N6-(lipoyl)lysine <=> [Dihydrolipoyllysine-residue succinyltransferase] S-succinyldihydrolipoyllysine + Thiamin diphosphate (R03316, EC 1.2.4.2). Catalysed by 2-oxoglutarate dehydrogenase E1 component: sucA. Alternatively: 2-Oxoglutarate + Enzyme N6-(lipoyl)lysine <=> [Dihydrolipoyllysine-residue succinyltransferase] S-succinyldihydrolipoyllysine + CO2 (R01700, EC 1.2.4.2). Catalysed by 2-oxoglutarate dehydrogenase E1 component: sucA.
Step 5: [Dihydrolipoyllysine-residue succinyltransferase] S-succinyldihydrolipoyllysine => Succinyl-CoA + Enzyme N6-(dihydrolipoyl)lysine. Succinyl-CoA + Enzyme N6-(dihydrolipoyl)lysine <=> CoA + [Dihydrolipoyllysine-residue succinyltransferase] S-succinyldihydrolipoyllysine (R02570, EC 2.3.1.61). Catalysed by 2-oxoglutarate dehydrogenase E2 component (dihydrolipoamide succinyltransferase): sucB (I33_2174).
Step 6: Enzyme N6-(dihydrolipoyl)lysine <=> Enzyme N6-(lipoyl)lysine. Enzyme N6-(dihydrolipoyl)lysine + NAD+ <=> Enzyme N6-(lipoyl)lysine + NADH + H+ (R07618, EC 1.8.1.4). Catalysed by dihydrolipoyl dehydrogenase: I33_0908, I33_1641, I33_2484.
Step 7: Succinyl-CoA <=> Succinate. ATP + Succinate + CoA <=> ADP + Orthophosphate + Succinyl-CoA (R00405, EC 6.2.1.5). Catalysed by succinyl-CoA synthetase alpha subunit: I33_1796; succinyl-CoA synthetase beta subunit: I33_1795.
Step 8: Succinate <=> Fumarate. Quinone + Succinate <=> Hydroquinone + Fumarate (R02164, EC 1.3.5.1). Catalysed by succinate dehydrogenase flavoprotein subunit: I33_2898; succinate dehydrogenase iron-sulfur subunit: I33_2897; succinate dehydrogenase cytochrome b subunit: I33_2899.
Step 9: Fumarate <=> (S)-Malate. (S)-Malate <=> Fumarate + H2O (R01082, EC 4.2.1.2). Catalysed by fumarate hydratase, class II: I33_0586, I33_3413.
Step 10: (S)-Malate <=> Oxaloacetate. (S)-Malate + NAD+ <=> Oxaloacetate + NADH + H+ (R00342, EC 1.1.1.37). Catalysed by malate dehydrogenase: mdh (I33_2970).

Valine/isoleucine biosynthesis, pyruvate => valine / 2-oxobutanoate => isoleucine (module M00019, complete in this genome)
Step 1: Pyruvate <=> (S)-2-Acetolactate. (S)-2-Acetolactate + CO2 <=> 2 Pyruvate (R00226, EC 2.2.1.6). Catalysed by acetolactate synthase I/II/III large subunit: ilvB (I33_2882), alsS (I33_3730); acetolactate synthase I/III small subunit: ilvN (I33_2881).
Step 2: (S)-2-Acetolactate <=> 3-Hydroxy-3-methyl-2-oxobutanoic acid (R05071, EC 1.1.1.86). Catalysed by ketol-acid reductoisomerase: ilvC (I33_2880).
Step 3: 3-Hydroxy-3-methyl-2-oxobutanoic acid => (R)-2,3-Dihydroxy-3-methylbutanoate. (R)-2,3-Dihydroxy-3-methylbutanoate + NADP+ <=> 3-Hydroxy-3-methyl-2-oxobutanoic acid + NADPH + H+ (R04440, EC 1.1.1.86). Catalysed by ketol-acid reductoisomerase: ilvC.
- Alternative to steps 2-3: (S)-2-Acetolactate => (R)-2,3-Dihydroxy-3-methylbutanoate. (R)-2,3-Dihydroxy-3-methylbutanoate + NADP+ <=> (S)-2-Acetolactate + NADPH + H+ (R04439, EC 1.1.1.86). Catalysed by ketol-acid reductoisomerase: ilvC.
Step 4: (R)-2,3-Dihydroxy-3-methylbutanoate <=> 3-Methyl-2-oxobutanoic acid. (R)-2,3-Dihydroxy-3-methylbutanoate <=> 3-Methyl-2-oxobutanoic acid + H2O (R04441, EC 4.2.1.9). Catalysed by dihydroxy-acid dehydratase: ilvD (I33_2244).
Step 5: 3-Methyl-2-oxobutanoic acid <=> L-Valine. L-Valine + 2-Oxoglutarate <=> 3-Methyl-2-oxobutanoic acid + L-Glutamate (R01214, EC 2.6.1.42). Catalysed by branched-chain amino acid aminotransferase: I33_0278, I33_4011.
Step 6: New starting compound: 2-Oxobutanoate <=> (S)-2-Aceto-2-hydroxybutanoate. Pyruvate + 2-Oxobutanoate <=> (S)-2-Aceto-2-hydroxybutanoate + CO2 (R08648, EC 2.2.1.6). Catalysed by acetolactate synthase I/II/III large subunit: ilvB, alsS; acetolactate synthase I/III small subunit: ilvN.
Step 7: (S)-2-Aceto-2-hydroxybutanoate <=> (R)-3-Hydroxy-3-methyl-2-oxopentanoate (R05069, EC 1.1.1.86). Catalysed by ketol-acid reductoisomerase: ilvC.
Step 8: (R)-3-Hydroxy-3-methyl-2-oxopentanoate => (R)-2,3-Dihydroxy-3-methylpentanoate. (R)-2,3-Dihydroxy-3-methylpentanoate + NADP+ <=> (R)-3-Hydroxy-3-methyl-2-oxopentanoate + NADPH + H+ (R05068, EC 1.1.1.86). Catalysed by ketol-acid reductoisomerase: ilvC.
Step 9: (R)-2,3-Dihydroxy-3-methylpentanoate <=> (S)-3-Methyl-2-oxopentanoic acid. (R)-2,3-Dihydroxy-3-methylpentanoate <=> (S)-3-Methyl-2-oxopentanoic acid + H2O (R05070, EC 4.2.1.9). Catalysed by dihydroxy-acid dehydratase: ilvD.
Step 10: (S)-3-Methyl-2-oxopentanoic acid <=> L-Isoleucine. L-Isoleucine + 2-Oxoglutarate <=> (S)-3-Methyl-2-oxopentanoic acid + L-Glutamate (R02199, EC 2.6.1.42). Catalysed by branched-chain amino acid aminotransferase: I33_0278, I33_4011.

Methionine salvage pathway (module M00034, complete in this genome)
Step 1: L-Methionine <=> S-Adenosyl-L-methionine. Orthophosphate + Diphosphate + S-Adenosyl-L-methionine <=> ATP + L-Methionine + H2O (R00177, EC 2.5.1.6). Catalysed by S-adenosylmethionine synthetase: metK (I33_3112).
Step 2: S-Adenosyl-L-methionine <=> S-Adenosylmethioninamine. S-Adenosyl-L-methionine + H+ <=> S-Adenosylmethioninamine + CO2 (R00178, EC 4.1.1.50). Catalysed by S-adenosylmethionine decarboxylase: speD (I33_2958).
Step 3: S-Adenosylmethioninamine <=> 5'-Methylthioadenosine. S-Adenosylmethioninamine + Putrescine <=> 5'-Methylthioadenosine + Spermidine (R01920, EC 2.5.1.16). Catalysed by spermidine synthase: speE (I33_3895).
Step 4: 5'-Methylthioadenosine <=> 5-Methylthio-D-ribose. 5'-Methylthioadenosine + H2O <=> Adenine + 5-Methylthio-D-ribose (R01401, EC 3.2.2.9). Catalysed by adenosylhomocysteine nucleosidase: mtnN (I33_2769).
Step 5: 5-Methylthio-D-ribose <=> S-Methyl-5-thio-D-ribose 1-phosphate. ATP + 5-Methylthio-D-ribose <=> ADP + S-Methyl-5-thio-D-ribose 1-phosphate (R04143, EC 2.7.1.100). Catalysed by 5-methylthioribose kinase: mtnK (I33_1527).
- Alternative to steps 4-5: 5'-Methylthioadenosine <=> S-Methyl-5-thio-D-ribose 1-phosphate. 5'-Methylthioadenosine + Orthophosphate <=> Adenine + S-Methyl-5-thio-D-ribose 1-phosphate (R01402, EC 2.4.2.28). Catalysed by purine-nucleoside/S-methyl-5'-thioadenosine phosphorylase / adenosine deaminase: I33_1723.
Step 6: S-Methyl-5-thio-D-ribose 1-phosphate <=> S-Methyl-5-thio-D-ribulose 1-phosphate (R04420, EC 5.3.1.23). Catalysed by methylthioribose-1-phosphate isomerase: mtnA (I33_1526).
Step 7: S-Methyl-5-thio-D-ribulose 1-phosphate <=> 2,3-Diketo-5-methylthiopentyl-1-phosphate. S-Methyl-5-thio-D-ribulose 1-phosphate <=> 2,3-Diketo-5-methylthiopentyl-1-phosphate + H2O (R07392, EC 4.2.1.109). Catalysed by methylthioribulose-1-phosphate dehydratase: mtnB (I33_1532).
Step 8: 2,3-Diketo-5-methylthiopentyl-1-phosphate <=> 2-Hydroxy-3-keto-5-methylthiopentenyl-1-phosphate (R07393, EC 5.3.2.5). Catalysed by 2,3-diketo-5-methylthiopentyl-1-phosphate enolase: mtnW (I33_1530).
Step 9: 2-Hydroxy-3-keto-5-methylthiopentenyl-1-phosphate <=> 1,2-Dihydroxy-5-(methylthio)pent-1-en-3-one. 2-Hydroxy-3-keto-5-methylthiopentenyl-1-phosphate + H2O <=> 1,2-Dihydroxy-5-(methylthio)pent-1-en-3-one + Orthophosphate (R07394, EC 3.1.3.87). Catalysed by 2-hydroxy-3-keto-5-methylthiopentenyl-1-phosphate phosphatase: mtnX (I33_1531).
Step 10: 1,2-Dihydroxy-5-(methylthio)pent-1-en-3-one <=> 4-Methylthio-2-oxobutanoic acid. 1,2-Dihydroxy-5-(methylthio)pent-1-en-3-one + Oxygen <=> 4-Methylthio-2-oxobutanoic acid + Formate (R07364, EC 1.13.11.54). Catalysed by 1,2-dihydroxy-3-keto-5-methylthiopentene dioxygenase: I33_1533.
Step 11: 4-Methylthio-2-oxobutanoic acid => L-Methionine. L-Glutamine + 4-Methylthio-2-oxobutanoic acid <=> 2-Oxoglutaramate + L-Methionine (R12507, EC 2.6.1.117). Catalysed by L-glutamine---4-(methylsulfanyl)-2-oxobutanoate aminotransferase: I33_1529.

Glycolysis (Embden-Meyerhof pathway), glucose => pyruvate (module M00001, complete in this genome)
Step 1: alpha-D-Glucose <=> alpha-D-Glucose 6-phosphate. ATP + alpha-D-Glucose <=> ADP + alpha-D-Glucose 6-phosphate (R01786, EC 2.7.1.2). Catalysed by glucokinase: I33_2567.
Step 2: alpha-D-Glucose 6-phosphate <=> D-Fructose 6-phosphate. Reaction R13199 (pgi), as in step 9 of module M00004.
Step 3: D-Fructose 6-phosphate <=> D-Fructose 1,6-bisphosphate. ATP + D-Fructose 6-phosphate <=> ADP + D-Fructose 1,6-bisphosphate (R00756, EC 2.7.1.11). Catalysed by 6-phosphofructokinase 1: pfkA (I33_2977).
